Phosphatidylcholine Biosynthesis PC(18:2(9Z,12Z)/20:1(11Z)) (SMP0070191, PW071207)

Organism: Mus musculus
Category: Metabolic

Description
Phosphatidylcholines (PC) are a class of phospholipids that incorporate a phosphocholine headgroup into a diacylglycerol backbone. They are the most abundant phospholipid in eukaryotic cell membranes and has both structural and signalling roles. In eukaryotes, there exist two phosphatidylcholine biosynthesis pathways: the Kennedy pathway and the methylation pathway. The Kennedy pathway begins with the direct phosphorylation of free choline into phosphocholine followed by conversion into CDP-choline and subsequently phosphatidylcholine. It is the major synthesis route in animals. The methylation pathway involves the 3 successive methylations of phosphatidylethanolamine to form phosphatidylcholine. The first reaction of the Kennedy pathway involves the cytosol-localized enzyme choline/ethanolamine kinase catalyzing the conversion of choline into phosphocholine. Second, choline-phosphate cytidylyltransferase, localized to the endoplasmic reticulum membrane, catalyzes the conversion of phosphocholine to CDP-choline. Last, choline/ethanolaminephosphotransferase catalyzes phosphatidylcholine biosynthesis from CDP-choline. It requires either magnesium or manganese ions as cofactors. A parallel Kennedy pathway forms phosphatidylethanolamine from ethanolamine - the only difference being a different enzyme, ethanolamine-phosphate cytidylyltransferase, catalyzing the second step. Phosphatidylethanolamine is also synthesized from phosphatidylserine in the mitochondrial membrane by phosphatidylserine decarboxylase. Phosphatidylethanolamine funnels into the methylation pathway in which phosphatidylethanolamine N-methyltransferase (PEMT) then catalyzes three sequential N-methylation steps to convert phosphatidylethanolamine to phosphatidylcholine. PEMT uses S-adenosyl-L-methionine as a methyl donor.

Reactions and transport
1. PS(18:2(9Z,12Z)/20:1(11Z)) => PE(18:2(9Z,12Z)/20:1(11Z)) + Carbon dioxide; catalysed by Phosphatidylserine decarboxylase proenzyme, mitochondrial (Pisd)
2. Transport: PE(18:2(9Z,12Z)/20:1(11Z)) [Endoplasmic Reticulum Membrane] => PE(18:2(9Z,12Z)/20:1(11Z)) [Mitochondrial membrane]
3. Transport: PE(18:2(9Z,12Z)/20:1(11Z)) [Mitochondrial Inner Membrane] => PE(18:2(9Z,12Z)/20:1(11Z)) [Mitochondrial membrane]
4. PE(18:2(9Z,12Z)/20:1(11Z)) + S-Adenosylmethionine => S-Adenosylhomocysteine + PE-NMe(18:2(9Z,12Z)/20:1(11Z)); catalysed by Phosphatidylethanolamine N-methyltransferase (Pemt)
5. PE-NMe(18:2(9Z,12Z)/20:1(11Z)) + S-Adenosylmethionine => S-Adenosylhomocysteine + PE-NMe2(18:2(9Z,12Z)/20:1(11Z)); catalysed by Phosphatidylethanolamine N-methyltransferase (Pemt); EC 2.1.1.71
6. S-Adenosylmethionine + PE-NMe2(18:2(9Z,12Z)/20:1(11Z)) => S-Adenosylhomocysteine + PC(18:2(9Z,12Z)/20:1(11Z)); catalysed by Phosphatidylethanolamine N-methyltransferase (Pemt); EC 2.1.1.71
7. Transport: PC(18:2(9Z,12Z)/20:1(11Z)) [Endoplasmic Reticulum Membrane] => PC(18:2(9Z,12Z)/20:1(11Z)) [Mitochondrial membrane]
8. Ethanolamine + Adenosine triphosphate => Adenosine diphosphate + Hydrogen Ion + O-Phosphoethanolamine; catalysed by Choline kinase alpha (Chka); EC 2.7.1.82
9. Cytidine triphosphate + O-Phosphoethanolamine => CDP-Ethanolamine + Pyrophosphate; catalysed by Ethanolamine-phosphate cytidylyltransferase (Pcyt2); EC 2.7.7.14
10. CDP-Ethanolamine + DG(18:2(9Z,12Z)/20:1(11Z)/0:0) => Cytidine monophosphate + PE(18:2(9Z,12Z)/20:1(11Z)); catalysed by Choline/ethanolaminephosphotransferase 1 (Cept1)
11. Choline + Adenosine triphosphate => Adenosine diphosphate + Phosphorylcholine; catalysed by Choline kinase alpha (Chka)
12. Cytidine triphosphate + Phosphorylcholine => CDP-Choline + Pyrophosphate; catalysed by Choline-phosphate cytidylyltransferase A (Pcyt1a); EC 2.7.7.15
13. CDP-Choline + DG(18:2(9Z,12Z)/20:1(11Z)/0:0) => Cytidine monophosphate + Hydrogen Ion + PC(18:2(9Z,12Z)/20:1(11Z)); catalysed by Choline/ethanolaminephosphotransferase 1 (Cept1)

Proteins
Choline-phosphate cytidylyltransferase A (Pcyt1a, P49586); Ethanolamine-phosphate cytidylyltransferase (Pcyt2, Q922E4); Choline kinase alpha (Chka, O54804); Choline/ethanolaminephosphotransferase 1 (Cept1, Q8BGS7); Phosphatidylethanolamine N-methyltransferase (Pemt, Q61907); Phosphatidylserine decarboxylase proenzyme, mitochondrial (Pisd, Q8BSF4)

Metabolites
Adenosine diphosphate; Adenosine triphosphate; CDP-Choline; CDP-Ethanolamine; Carbon dioxide; Choline; Cytidine monophosphate; Cytidine triphosphate; DG(18:2(9Z,12Z)/20:1(11Z)/0:0); Ethanolamine; Hydrogen Ion; O-Phosphoethanolamine; PC(18:2(9Z,12Z)/20:1(11Z)); PE(18:2(9Z,12Z)/20:1(11Z)); PE-NMe(18:2(9Z,12Z)/20:1(11Z)); PE-NMe2(18:2(9Z,12Z)/20:1(11Z)); PS(18:2(9Z,12Z)/20:1(11Z)); Phosphorylcholine; Pyrophosphate; S-Adenosylhomocysteine; S-Adenosylmethionine